AGORA 1.03 Ruminococcaceae bacterium D16: Urea cycle
Organism: Ruminococcaceae bacterium D16
5 reactions and 5 genes.

1. N-acetylglutamate synthase, EC 2.3.1.1
   Acetyl-CoA + L-glutamate(1-) -> N-acetyl-L-glutamate(2-) + Coenzyme A + proton  (cytosol)
   Genes: 552398.3.peg.1816

2. N-acetyl-g-glutamyl-phosphate reductase, EC 1.2.1.38
   2-acetamido-5-oxopentanoate + Nicotinamide adenine dinucleotide phosphate + hydrogenphosphate <-> N-acetyl-L-gamma-glutamyl phosphate(3-) + proton + Nicotinamide adenine dinucleotide phosphate - reduced  (cytosol)
   Genes: 552398.3.peg.1815 or 552398.3.peg.440

3. L-Glutamate 5-Semialdehyde Dehydratase (Spontaneous)
   L-Glutamate 5-semialdehyde -> 1-Pyrroline-5-carboxylate + Water + proton  (cytosol)

4. ornithine carbamoyltransferase, EC 2.1.3.3
   Carbamoyl phosphate + Ornithine <-> L-citrulline + proton + hydrogenphosphate  (cytosol)
   Genes: 552398.3.peg.442

5. Spermidine Synthase, EC 2.5.1.16
   S-Adenosylmethioninamine + Putrescine -> 5-Methylthioadenosine + proton + Spermidine  (cytosol)
   Genes: 552398.3.peg.2862

Genes: 552398.3.peg.1816, 552398.3.peg.1815, 552398.3.peg.440, 552398.3.peg.442, 552398.3.peg.2862